281310.6 (emmamglass/PATHGENN): Nicotinate and nicotinamide metabolism
Organism: Haemophilus influenzae 86-028NP
13 reactions and 15 genes.
The model file names no subsystems; reactions are grouped by the subsystem or pathway that their identifiers have in BiGG, VMH, KEGG or MetaCyc, so a group may be only a fragment of its pathway.
Gene identifiers with a prefix, such as hit:NTHI1802, appear to be sequence matches in KEGG and can belong to other species.

reaction | equation | compartment | EC | gene rule | PMID
Nad(P)(+) Transhydrogenase (B-Specific) | NAD + NADPH <=> NADH + NADP | cytosol | 1.6.1.1, 1.6.1.2, 1.6.1.3 | hit:NTHI1802 or hit:NTHI1801 | -
NAD diphosphatase | H2O + NAD => Nicotinamide ribonucleotide + AMP + 2 H+ | cytosol | 3.6.1.22, 3.6.1.9 | hit:NTHI0591 or hit:NTHI0557 | -
Nicotinamide ribonucleotide phosphohydrolase | H2O + Nicotinamide ribonucleotide <=> N-Ribosylnicotinamide + Phosphate | cytosol | 3.1.3.5 | hit:NTHI0825 or hit:NTHI0303 or hip:CGSHiEE_04680 or hiz:R2866_0898 or bana:BARAN1_0251 | -
ATP:N-ribosylnicotinamide 5'-phosphotransferase | ATP + N-Ribosylnicotinamide <=> ADP + H+ + Nicotinamide ribonucleotide | cytosol | 2.7.1.22 | hif:HIBPF_15480 | -
Atp:Nicotinamide-Nucleotide Adenylyltransferase, Nucleus | ATP + Nicotinamide ribonucleotide <=> NAD + PPi | cytosol | 2.7.7.1, 2.7.7.18 | hif:HIBPF_15480 or gdj:Gdia_1083 | -
N-Ribosylnicotinamide:orthophosphate ribosyltransferase | Phosphate + N-Ribosylnicotinamide <=> Nicotinamide + H+ + Ribose 1-phosphate | cytosol | 2.4.2.1 | hin:HI0518 | -
Nicotinate D-ribonucleoside:orthophosphate ribosyltransferase | Nicotinate D-ribonucleoside + Phosphate <=> H+ + Niacin + Ribose 1-phosphate | cytosol | 2.4.2.1 | hin:HI0518 | -
Nicotinate Phosphoribosyltransferase | PPi + Nicotinate ribonucleotide <=> Niacin + PRPP | cytosol | 2.4.2.11 | aaxa:NCTC10138_01451 | -
Rxnbwi-19.X | ATP + NAD <=> NADP + ADP + H+ | cytosol | 2.7.1.23 | hiz:R2866_0633 | -
Quinolinate Synthase | Iminoaspartate + Glycerone-phosphate => Quinolinate + 2 H2O + Phosphate + H+ | cytosol | 2.5.1.72 | saga:M5M_19155 | -
Deamino-NAD+ nucleotidohydrolase | Deamido-NAD + H2O <=> Nicotinate ribonucleotide + AMP + 2 H+ | cytosol | 3.6.1.22, 3.6.1.9 | hit:NTHI0591 or hit:NTHI0557 | -
Nicotinate D-ribonucleotide phosphohydrolase | H2O + Nicotinate ribonucleotide => Nicotinate D-ribonucleoside + Phosphate | cytosol | 3.1.3.5 | hit:NTHI0825 or hit:NTHI0303 or hip:CGSHiEE_04680 or hiz:R2866_0898 or bana:BARAN1_0251 | -
Atp:Nicotinamide-Nucleotide Adenylyltransferase, Nucleus | ATP + Nicotinate ribonucleotide => PPi + Deamido-NAD | cytosol | 2.7.7.1, 2.7.7.18 | hif:HIBPF_15480 or gdj:Gdia_1083 | -

Genes: hit:NTHI1802, hit:NTHI1801, hit:NTHI0591, hit:NTHI0557, hiz:R2866_0633, hit:NTHI0825, hit:NTHI0303, hip:CGSHiEE_04680, hiz:R2866_0898, bana:BARAN1_0251, hif:HIBPF_15480, gdj:Gdia_1083, aaxa:NCTC10138_01451, hin:HI0518, saga:M5M_19155